Fatty acid synthesis in Arcobacter butzleri JV22
Subsystem of AGORA2 Arcobacter butzleri JV22, a genome-scale metabolic model of Arcobacter butzleri JV22, version 2.01. It holds 103 reactions and 8 genes.

reaction | equation | compartment | EC | gene rule | PMID
3OAS2M3: 2-methylpropionyl-ACPmalonyl-[acyl-carrier-protein] C-acyltransferase (decarboxylating) | 2-methylpropionyl-ACP,isobutyryl-ACP + H+ + Malonyl-[acyl-carrier protein] -> 4-methyl-3-oxo-pentanoyl-ACP + acyl carrier protein + CO2 | cytosol | 2.3.1.41 | unknown gene and (HMPREF9401_RS09405 or HMPREF9401_RS05900 or HMPREF9401_RS05825) | -
3OAR4M5: 4-methyl-3-oxo-pentanoyl-ACPNADP+ oxidoreductase | 4-methyl-3-oxo-pentanoyl-ACP + H+ + NADPH <-> 4-methyl-3-hydroxy-pentanoyl-ACP + NADP+ | cytosol | 1.1.1.100 | HMPREF9401_RS05865 or HMPREF9401_RS09415 or HMPREF9401_RS00275 | -
3OAS3M4: 3-methylbutanoyl-ACPmalonyl-[acyl-carrier-protein] C-acyltransferase (decarboxylating) | 3-methylbutanoyl-ACP,isovaleryl-ACP + H+ + Malonyl-[acyl-carrier protein] -> 5-methyl-3-oxo-hexanoyl-ACP + acyl carrier protein + CO2 | cytosol | 2.3.1.41 | (HMPREF9401_RS09405 or HMPREF9401_RS05900 or HMPREF9401_RS05825) and unknown gene | -
3OAR5M6: 5-methyl-3-oxo-hexanoyl-ACPNADP+ oxidoreductase | 5-methyl-3-oxo-hexanoyl-ACP + H+ + NADPH <-> 5-methyl-3-hydroxy-hexanoyl-ACP + NADP+ | cytosol | 1.1.1.100 | HMPREF9401_RS05865 or HMPREF9401_RS09415 or HMPREF9401_RS00275 | -
3HAD5M6: 5-methyl-3-hydroxy-hexanoyl-ACP hydro-lyase | 5-methyl-3-hydroxy-hexanoyl-ACP -> 5-methyl-trans-hex-2-enoyl-ACP + H2O | cytosol | 4.2.1.59 | - | -
EAR5M6x: 5-methyl-trans-hex-2-enoyl-ACPNAD+ oxidoreductase (A-specific) | 5-methyl-trans-hex-2-enoyl-ACP + H+ + NADH -> 5-methyl-hexanoyl-ACP + NAD+ | cytosol | 1.3.1.9 | HMPREF9401_RS09760 | -
3OAS5M6: 5-methyl-hexanoyl-ACPmalonyl-[acyl-carrier-protein] C-acyltransferase (decarboxylating) | 5-methyl-hexanoyl-ACP + H+ + Malonyl-[acyl-carrier protein] -> 7-methyl-3-oxo-octanoyl-ACP + acyl carrier protein + CO2 | cytosol | 2.3.1.41 | unknown gene and (HMPREF9401_RS05825 or HMPREF9401_RS05900 or HMPREF9401_RS09405) | -
3OAR7M8: 7-methyl-3-oxo-octanoyl-ACPNADP+ oxidoreductase | 7-methyl-3-oxo-octanoyl-ACP + H+ + NADPH <-> 7-methyl-3-hydroxy-octanoyl-ACP + NADP+ | cytosol | 1.1.1.100 | HMPREF9401_RS09415 or HMPREF9401_RS05865 or HMPREF9401_RS00275 | -
3HAD7M8: 7-methyl-3-hydroxy-octanoyl-ACP hydro-lyase | 7-methyl-3-hydroxy-octanoyl-ACP -> 7-methyl-trans-oct-2-enoyl-ACP + H2O | cytosol | 4.2.1.59 | - | -
EAR7M8x: 7-methyl-trans-oct-2-enoyl-ACPNAD+ oxidoreductase (A-specific) | 7-methyl-trans-oct-2-enoyl-ACP + H+ + NADH -> 7-methyl-octanoyl-ACP + NAD+ | cytosol | 1.3.1.9 | HMPREF9401_RS09760 | -
3OAS7M8: 7-methyl-octanoyl-ACPmalonyl-[acyl-carrier-protein] C-acyltransferase (decarboxylating) | 7-methyl-octanoyl-ACP + H+ + Malonyl-[acyl-carrier protein] -> 9-methyl-3-oxo-decanoyl-ACP + acyl carrier protein + CO2 | cytosol | 2.3.1.41 | (HMPREF9401_RS05900 or HMPREF9401_RS09405 or HMPREF9401_RS05825) and unknown gene | -
3OAR9M10: 9-methyl-3-oxo-decanoyl-ACPNADP+ oxidoreductase | 9-methyl-3-oxo-decanoyl-ACP + H+ + NADPH <-> 9-methyl-3-hydroxy-decanoyl-ACP + NADP+ | cytosol | 1.1.1.100 | HMPREF9401_RS05865 or HMPREF9401_RS09415 or HMPREF9401_RS00275 | -
3HAD9M10: 9-methyl-3-hydroxy-decanoyl-ACP hydro-lyase | 9-methyl-3-hydroxy-decanoyl-ACP -> 9-methyl-trans-dec-2-enoyl-ACP + H2O | cytosol | 4.2.1.59 | - | -
EAR9M10x: 9-methyl-trans-dec-2-enoyl-ACPNAD+ oxidoreductase (A-specific) | 9-methyl-trans-dec-2-enoyl-ACP + H+ + NADH -> 9-methyl-decanoyl-ACP + NAD+ | cytosol | 1.3.1.9 | HMPREF9401_RS09760 | -
3OAS9M10: 9-methyl-decanoyl-ACPmalonyl-[acyl-carrier-protein] C-acyltransferase (decarboxylating) | 9-methyl-decanoyl-ACP + H+ + Malonyl-[acyl-carrier protein] -> 11-methyl-3-oxo-dodecanoyl-ACP + acyl carrier protein + CO2 | cytosol | 2.3.1.41 | (HMPREF9401_RS05825 or HMPREF9401_RS05900 or HMPREF9401_RS09405) and unknown gene | -
3OAR11M12: 11-methyl-3-oxo-dodecanoyl-ACPNADP+ oxidoreductase | 11-methyl-3-oxo-dodecanoyl-ACP + H+ + NADPH <-> 11-methyl-3-hydroxy-dodecanoyl-ACP + NADP+ | cytosol | 1.1.1.100 | HMPREF9401_RS00275 or HMPREF9401_RS09415 or HMPREF9401_RS05865 | -
3HAD11M12: 11-methyl-3-hydroxy-dodecanoyl-ACP hydro-lyase | 11-methyl-3-hydroxy-dodecanoyl-ACP -> 11-methyl-trans-dodec-2-enoyl-ACP + H2O | cytosol | 4.2.1.59 | - | -
EAR11M12x: 11-methyl-trans-dodec-2-enoyl-ACPNAD+ oxidoreductase (A-specific) | 11-methyl-trans-dodec-2-enoyl-ACP + H+ + NADH -> 11-methyl-dodecanoyl-ACP + NAD+ | cytosol | 1.3.1.9 | HMPREF9401_RS09760 | -
3OAS11M12: 11-methyl-dodecanoyl-ACPmalonyl-[acyl-carrier-protein] C-acyltransferase (decarboxylating) | 11-methyl-dodecanoyl-ACP + H+ + Malonyl-[acyl-carrier protein] -> 13-methyl-3-oxo-tetra-decanoyl-ACP + acyl carrier protein + CO2 | cytosol | 2.3.1.41 | (HMPREF9401_RS09405 or HMPREF9401_RS05900 or HMPREF9401_RS05825) and unknown gene | -
3OAR13M14: 13-methyl-3-oxo-tetra-decanoyl-ACPNADP+ oxidoreductase | 13-methyl-3-oxo-tetra-decanoyl-ACP + H+ + NADPH <-> 13-methyl-3-hydroxy-tetra-decanoyl-ACP + NADP+ | cytosol | 1.1.1.100 | HMPREF9401_RS00275 or HMPREF9401_RS05865 or HMPREF9401_RS09415 | -
3HAD13M14: 13-methyl-3-hydroxy-tetra-decanoyl-ACP hydro-lyase | 13-methyl-3-hydroxy-tetra-decanoyl-ACP -> 13-methyl-trans-tetra-dec-2-enoyl-ACP + H2O | cytosol | 4.2.1.59 | - | -
EAR13M14x: 13-methyl-trans-tetra-dec-2-enoyl-ACPNAD+ oxidoreductase (A-specific) | 13-methyl-trans-tetra-dec-2-enoyl-ACP + H+ + NADH -> 13-methyl-tetra-decanoyl-ACP + NAD+ | cytosol | 1.3.1.9 | HMPREF9401_RS09760 | -
3OAS13M14: 13-methyl-tetra-decanoyl-ACPmalonyl-[acyl-carrier-protein] C-acyltransferase (decarboxylating) | 13-methyl-tetra-decanoyl-ACP + H+ + Malonyl-[acyl-carrier protein] -> 15-methyl-3-oxo-hexa-decanoyl-ACP + acyl carrier protein + CO2 | cytosol | 2.3.1.41 | (HMPREF9401_RS05825 or HMPREF9401_RS05900 or HMPREF9401_RS09405) and unknown gene | -
3OAR15M16: 15-methyl-3-oxo-hexa-decanoyl-ACPNADP+ oxidoreductase | 15-methyl-3-oxo-hexa-decanoyl-ACP + H+ + NADPH <-> 15-methyl-3-hydroxy-hexa-decanoyl-ACP + NADP+ | cytosol | 1.1.1.100 | HMPREF9401_RS00275 or HMPREF9401_RS05865 or HMPREF9401_RS09415 | -
3HAD15M16: 15-methyl-3-hydroxy-hexa-decanoyl-ACP hydro-lyase | 15-methyl-3-hydroxy-hexa-decanoyl-ACP -> 15-methyl-trans-hexa-dec-2-enoyl-ACP + H2O | cytosol | 4.2.1.59 | - | -
EAR15M16x: 15-methyl-trans-hexa-dec-2-enoyl-ACPNAD+ oxidoreductase (A-specific) | 15-methyl-trans-hexa-dec-2-enoyl-ACP + H+ + NADH -> 15-methyl-hexa-decanoyl-ACP + NAD+ | cytosol | 1.3.1.9 | HMPREF9401_RS09760 | -
3OAS4M3O6: 4-methyl-3-oxo-hexanoyl-ACPmalonyl-[acyl-carrier-protein] C-acyltransferase (decarboxylating) | 2-methylbutanoyl-ACP,2-methylbutyryl-ACP + H+ + Malonyl-[acyl-carrier protein] -> 4-methyl-3-oxo-hexanoyl-ACP + acyl carrier protein + CO2 | cytosol | 2.3.1.41 | (HMPREF9401_RS05825 or HMPREF9401_RS05900 or HMPREF9401_RS09405) and unknown gene | -
3OAR4M6: 4-methyl-3-oxo-hexanoyl-ACPNADP+ oxidoreductase | 4-methyl-3-oxo-hexanoyl-ACP + H+ + NADPH <-> 4-methyl-3-hydroxy-hexanoyl-ACP + NADP+ | cytosol | 1.1.1.100 | HMPREF9401_RS00275 or HMPREF9401_RS09415 or HMPREF9401_RS05865 | -
3HAD4M6: 4-methyl-3-hydroxy-hexanoyl-ACP hydro-lyase | 4-methyl-3-hydroxy-hexanoyl-ACP -> 4-methyl-trans-hex-2-enoyl-ACP + H2O | cytosol | 4.2.1.59 | - | -
EAR4M6x: 4-methyl-trans-hex-2-enoyl-ACPNAD+ oxidoreductase (A-specific) | 4-methyl-trans-hex-2-enoyl-ACP + H+ + NADH -> 4-methyl-hexanoyl-ACP + NAD+ | cytosol | 1.3.1.9 | HMPREF9401_RS09760 | -
3OAS4M6: 4-methyl-hexanoyl-ACPmalonyl-[acyl-carrier-protein] C-acyltransferase (decarboxylating) | 4-methyl-hexanoyl-ACP + H+ + Malonyl-[acyl-carrier protein] -> 6-methyl-3-oxo-octanoyl-ACP + acyl carrier protein + CO2 | cytosol | 2.3.1.41 | unknown gene and (HMPREF9401_RS05825 or HMPREF9401_RS09405 or HMPREF9401_RS05900) | -
3OAR6M8: 6-methyl-3-oxo-octanoyl-ACPNADP+ oxidoreductase | 6-methyl-3-oxo-octanoyl-ACP + H+ + NADPH <-> 6-methyl-3-hydroxy-octanoyl-ACP + NADP+ | cytosol | 1.1.1.100 | HMPREF9401_RS00275 or HMPREF9401_RS09415 or HMPREF9401_RS05865 | -
3HAD6M8: 6-methyl-3-hydroxy-octanoyl-ACP hydro-lyase | 6-methyl-3-hydroxy-octanoyl-ACP -> 6-methyl-trans-oct-2-enoyl-ACP + H2O | cytosol | 4.2.1.59 | - | -
EAR6M8x: 6-methyl-trans-oct-2-enoyl-ACPNAD+ oxidoreductase (A-specific) | 6-methyl-trans-oct-2-enoyl-ACP + H+ + NADH -> 6-methyl-octanoyl-ACP + NAD+ | cytosol | 1.3.1.9 | HMPREF9401_RS09760 | -
3OAS6M8: 6-methyl-octanoyl-ACPmalonyl-[acyl-carrier-protein] C-acyltransferase (decarboxylating) | 6-methyl-octanoyl-ACP + H+ + Malonyl-[acyl-carrier protein] -> 8-methyl-3-oxo-decanoyl-ACP + acyl carrier protein + CO2 | cytosol | 2.3.1.41 | unknown gene and (HMPREF9401_RS05825 or HMPREF9401_RS05900 or HMPREF9401_RS09405) | -
3OAR8M10: 8-methyl-3-oxo-decanoyl-ACPNADP+ oxidoreductase | 8-methyl-3-oxo-decanoyl-ACP + H+ + NADPH <-> 8-methyl-3-hydroxy-decanoyl-ACP + NADP+ | cytosol | 1.1.1.100 | HMPREF9401_RS05865 or HMPREF9401_RS09415 or HMPREF9401_RS00275 | -
3HAD8M10: 8-methyl-3-hydroxy-decanoyl-ACP hydro-lyase | 8-methyl-3-hydroxy-decanoyl-ACP -> 8-methyl-trans-dec-2-enoyl-ACP + H2O | cytosol | 4.2.1.59 | - | -
EAR8M10x: 8-methyl-trans-dec-2-enoyl-ACPNAD+ oxidoreductase (A-specific) | 8-methyl-trans-dec-2-enoyl-ACP + H+ + NADH -> 8-methyl-decanoyl-ACP + NAD+ | cytosol | 1.3.1.9 | HMPREF9401_RS09760 | -
3OAS8M10: 8-methyl-decanoyl-ACPmalonyl-[acyl-carrier-protein] C-acyltransferase (decarboxylating) | 8-methyl-decanoyl-ACP + H+ + Malonyl-[acyl-carrier protein] -> 10-methyl-3-oxo-dodecanoyl-ACP + acyl carrier protein + CO2 | cytosol | 2.3.1.41 | (HMPREF9401_RS05825 or HMPREF9401_RS05900 or HMPREF9401_RS09405) and unknown gene | -
3OAR10M12: 10-methyl-3-oxo-dodecanoyl-ACPNADP+ oxidoreductase | 10-methyl-3-oxo-dodecanoyl-ACP + H+ + NADPH <-> 10-methyl-3-hydroxy-dodecanoyl-ACP + NADP+ | cytosol | 1.1.1.100 | HMPREF9401_RS00275 or HMPREF9401_RS05865 or HMPREF9401_RS09415 | -
3HAD10M12: 10-methyl-3-hydroxy-dodecanoyl-ACP hydro-lyase | 10-methyl-3-hydroxy-dodecanoyl-ACP -> 10-methyl-trans-dodec-2-enoyl-ACP + H2O | cytosol | 4.2.1.59 | - | -
EAR10M12x: 10-methyl-trans-dodec-2-enoyl-ACPNAD+ oxidoreductase (A-specific) | 10-methyl-trans-dodec-2-enoyl-ACP + H+ + NADH -> 10-methyl-dodecanoyl-ACP + NAD+ | cytosol | 1.3.1.9 | HMPREF9401_RS09760 | -
3OAS10M12: 10-methyl-dodecanoyl-ACPmalonyl-[acyl-carrier-protein] C-acyltransferase (decarboxylating) | 10-methyl-dodecanoyl-ACP + H+ + Malonyl-[acyl-carrier protein] -> 12-methyl-3-oxo-tetra-decanoyl-ACP + acyl carrier protein + CO2 | cytosol | 2.3.1.41 | (HMPREF9401_RS05825 or HMPREF9401_RS09405 or HMPREF9401_RS05900) and unknown gene | -
3OAR12M14: 12-methyl-3-oxo-tetra-decanoyl-ACPNADP+ oxidoreductase | 12-methyl-3-oxo-tetra-decanoyl-ACP + H+ + NADPH <-> 12-methyl-3-hydroxy-tetra-decanoyl-ACP + NADP+ | cytosol | 1.1.1.100 | HMPREF9401_RS00275 or HMPREF9401_RS09415 or HMPREF9401_RS05865 | -
3HAD12M14: 12-methyl-3-hydroxy-tetra-decanoyl-ACP hydro-lyase | 12-methyl-3-hydroxy-tetra-decanoyl-ACP -> 12-methyl-trans-tetra-dec-2-enoyl-ACP + H2O | cytosol | 4.2.1.59 | - | -
EAR12M14x: 12-methyl-trans-tetra-dec-2-enoyl-ACPNAD+ oxidoreductase (A-specific) | 12-methyl-trans-tetra-dec-2-enoyl-ACP + H+ + NADH -> 12-methyl-tetra-decanoyl-ACP + NAD+ | cytosol | 1.3.1.9 | HMPREF9401_RS09760 | -
3OAS12M14: 12-methyl-tetra-decanoyl-ACPmalonyl-[acyl-carrier-protein] C-acyltransferase (decarboxylating) | 12-methyl-tetra-decanoyl-ACP + H+ + Malonyl-[acyl-carrier protein] -> 14-methyl-3-oxo-hexa-decanoyl-ACP + acyl carrier protein + CO2 | cytosol | 2.3.1.41 | unknown gene and (HMPREF9401_RS09405 or HMPREF9401_RS05900 or HMPREF9401_RS05825) | -
3OAR14M16: 14-methyl-3-oxo-hexa-decanoyl-ACPNADP+ oxidoreductase | 14-methyl-3-oxo-hexa-decanoyl-ACP + H+ + NADPH <-> 14-methyl-3-hydroxy-hexa-decanoyl-ACP + NADP+ | cytosol | 1.1.1.100 | HMPREF9401_RS00275 or HMPREF9401_RS09415 or HMPREF9401_RS05865 | -
3HAD14M16: 14-methyl-3-hydroxy-hexa-decanoyl-ACP hydro-lyase | 14-methyl-3-hydroxy-hexa-decanoyl-ACP -> 14-methyl-trans-hexa-dec-2-enoyl-ACP + H2O | cytosol | 4.2.1.59 | - | -
EAR14M16x: 14-methyl-trans-hexa-dec-2-enoyl-ACPNAD+ oxidoreductase (A-specific) | 14-methyl-trans-hexa-dec-2-enoyl-ACP + H+ + NADH -> 14-methyl-hexa-decanoyl-ACP + NAD+ | cytosol | 1.3.1.9 | HMPREF9401_RS09760 | -
ACOAD3rev: acyl-CoA dehydrogenase (octanoyl-CoA), reversed | H+ + NADH + trans-Oct-2-enoyl-CoA -> NAD+ + Octanoyl-CoA (n-C8:0CoA) | cytosol | 1.3.8.7, 1.3.8.8 | HMPREF9401_RS01135 | -
ACOAD4rev: acyl-CoA dehydrogenase (decanoyl-CoA), reversed | trans-Dec-2-enoyl-CoA + H+ + NADH -> Decanoyl-CoA (n-C10:0CoA) + NAD+ | cytosol | 1.3.8.7, 1.3.8.8 | HMPREF9401_RS01135 | -
ACOAD5rev: acyl-CoA dehydrogenase (dodecanoyl-CoA), reversed | trans-Dodec-2-enoyl-CoA + H+ + NADH -> Dodecanoyl-CoA (n-C12:0CoA) + NAD+ | cytosol | 1.3.8.7, 1.3.8.8 | HMPREF9401_RS01135 | -
ACOAD6rev: acyl-CoA dehydrogenase (tetradecanoyl-CoA), reversed | H+ + NADH + trans-Tetradec-2-enoyl-CoA -> NAD+ + Tetradecanoyl-CoA (n-C14:0CoA) | cytosol | 1.3.8.7, 1.3.8.8 | HMPREF9401_RS01135 | -
ACOAD7i: acyl-CoA dehydrogenase (hexadecanoyl-CoA), irreversible | H+ + trans-Hexadec-2-enoyl-CoA + NADH -> NAD+ + Palmitoyl-CoA (n-C16:0CoA) | cytosol | 1.3.8.7, 1.3.8.8 | HMPREF9401_RS01135 | -
EAR10M11x: 10-methyl-trans-undec-2-enoyl-ACPNAD+ oxidoreductase (A-specific) | 10-methyl-trans-undec-2-enoyl-ACP + H+ + NADH -> 10-methyl-undecanoyl-ACP + NAD+ | cytosol | 1.3.1.9 | HMPREF9401_RS09760 | -
3OAS10M11: 10-methyl-undecanoyl-ACPmalonyl-[acyl-carrier-protein] C-acyltransferase (decarboxylating) | 10-methyl-undecanoyl-ACP + H+ + Malonyl-[acyl-carrier protein] -> 12-methyl-3-oxo-tridecanoyl-ACP + acyl carrier protein + CO2 | cytosol | 2.3.1.41 | unknown gene and (HMPREF9401_RS05900 or HMPREF9401_RS09405 or HMPREF9401_RS05825) | -
3OAR12M13: 12-methyl-3-oxo-tridecanoyl-ACPNADP+ oxidoreductase | 12-methyl-3-oxo-tridecanoyl-ACP + H+ + NADPH <-> 12-methyl-3-hydroxy-tridecanoyl-ACP + NADP+ | cytosol | 1.1.1.100 | HMPREF9401_RS00275 or HMPREF9401_RS05865 or HMPREF9401_RS09415 | -
EAR12M13x: 12-methyl-trans-tridec-2-enoyl-ACPNAD+ oxidoreductase (A-specific) | 12-methyl-trans-tridec-2-enoyl-ACP + H+ + NADH -> 12-methyl-tridecanoyl-ACP + NAD+ | cytosol | 1.3.1.9 | HMPREF9401_RS09760 | -
3OAS12M13: 12-methyl-tridecanoyl-ACPmalonyl-[acyl-carrier-protein] C-acyltransferase (decarboxylating) | 12-methyl-tridecanoyl-ACP + H+ + Malonyl-[acyl-carrier protein] -> 14-methyl-3-oxo-pentadecanoyl-ACP + acyl carrier protein + CO2 | cytosol | 2.3.1.41 | unknown gene and (HMPREF9401_RS05900 or HMPREF9401_RS09405 or HMPREF9401_RS05825) | -
3OAR14M15: 14-methyl-3-oxo-pentadecanoyl-ACPNADP+ oxidoreductase | 14-methyl-3-oxo-pentadecanoyl-ACP + H+ + NADPH <-> 14-methyl-3-hydroxy-pentadecanoyl-ACP + NADP+ | cytosol | 1.1.1.100 | HMPREF9401_RS09415 or HMPREF9401_RS05865 or HMPREF9401_RS00275 | -
EAR14M15x: 14-methyl-trans-pentadec-2-enoyl-ACPNAD+ oxidoreductase (A-specific) | 14-methyl-trans-pentadec-2-enoyl-ACP + H+ + NADH -> 14-methyl-pentadecanoyl-ACP + NAD+ | cytosol | 1.3.1.9 | HMPREF9401_RS09760 | -
EAR4M5x: 4-methyl-trans-pent-2-enoyl-ACPNAD+ oxidoreductase (A-specific) | 4-methyl-trans-pent-2-enoyl-ACP + H+ + NADH -> 4-methyl-pentanoyl-ACP + NAD+ | cytosol | 1.3.1.9 | HMPREF9401_RS09760 | -
3OAS4M5: 4-methyl-pentanoyl-ACPmalonyl-[acyl-carrier-protein] C-acyltransferase (decarboxylating) | 4-methyl-pentanoyl-ACP + H+ + Malonyl-[acyl-carrier protein] -> 6-methyl-3-oxo-heptanoyl-ACP + acyl carrier protein + CO2 | cytosol | 2.3.1.41 | (HMPREF9401_RS05825 or HMPREF9401_RS05900 or HMPREF9401_RS09405) and unknown gene | -
3OAR6M7: 6-methyl-3-oxo-heptanoyl-ACPNADP+ oxidoreductase | 6-methyl-3-oxo-heptanoyl-ACP + H+ + NADPH <-> 6-methyl-3-hydroxy-heptanoyl-ACP + NADP+ | cytosol | 1.1.1.100 | HMPREF9401_RS00275 or HMPREF9401_RS09415 or HMPREF9401_RS05865 | -
EAR6M7x: 6-methyl-trans-hept-2-enoyl-ACPNAD+ oxidoreductase (A-specific) | 6-methyl-trans-hept-2-enoyl-ACP + H+ + NADH -> 6-methyl-heptanoyl-ACP + NAD+ | cytosol | 1.3.1.9 | HMPREF9401_RS09760 | -
3OAS6M7: 6-methyl-heptanoyl-ACPmalonyl-[acyl-carrier-protein] C-acyltransferase (decarboxylating) | 6-methyl-heptanoyl-ACP + H+ + Malonyl-[acyl-carrier protein] -> 8-methyl-3-oxo-nonanoyl-ACP + acyl carrier protein + CO2 | cytosol | 2.3.1.41 | unknown gene and (HMPREF9401_RS09405 or HMPREF9401_RS05900 or HMPREF9401_RS05825) | -
3OAR8M9: 8-methyl-3-oxo-nonanoyl-ACPNADP+ oxidoreductase | 8-methyl-3-oxo-nonanoyl-ACP + H+ + NADPH <-> 8-methyl-3-hydroxy-nonanoyl-ACP + NADP+ | cytosol | 1.1.1.100 | HMPREF9401_RS00275 or HMPREF9401_RS05865 or HMPREF9401_RS09415 | -
EAR8M9x: 8-methyl-trans-non-2-enoyl-ACPNAD+ oxidoreductase (A-specific) | 8-methyl-trans-non-2-enoyl-ACP + H+ + NADH -> 8-methyl-nonanoyl-ACP + NAD+ | cytosol | 1.3.1.9 | HMPREF9401_RS09760 | -
3OAS8M9: 8-methyl-nonanoyl-ACPmalonyl-[acyl-carrier-protein] C-acyltransferase (decarboxylating) | 8-methyl-nonanoyl-ACP + H+ + Malonyl-[acyl-carrier protein] -> 10-methyl-3-oxo-undecanoyl-ACP + acyl carrier protein + CO2 | cytosol | 2.3.1.41 | (HMPREF9401_RS09405 or HMPREF9401_RS05900 or HMPREF9401_RS05825) and unknown gene | -
3OAR10M11: 10-methyl-3-oxo-undecanoyl-ACPNADP+ oxidoreductase | 10-methyl-3-oxo-undecanoyl-ACP + H+ + NADPH <-> 10-methyl-3-hydroxy-undecanoyl-ACP + NADP+ | cytosol | 1.1.1.100 | HMPREF9401_RS00275 or HMPREF9401_RS05865 or HMPREF9401_RS09415 | -
KAS14: beta-ketoacyl-ACP synthase | Acetyl-ACP + H+ + Malonyl-[acyl-carrier protein] -> acyl carrier protein + Acetoacetyl-ACP + CO2 | cytosol | 2.3.1.41 | unknown gene and (HMPREF9401_RS05900 or HMPREF9401_RS09405 or HMPREF9401_RS05825) | -
3OAR40: 3-oxoacyl-[acyl-carrier-protein] reductase (n-C4:0) | Acetoacetyl-ACP + H+ + NADPH <-> (3R)-3-Hydroxyacyl-[acyl-carrier protein] + NADP+ | cytosol | 1.1.1.100 | HMPREF9401_RS00275 or HMPREF9401_RS09415 or HMPREF9401_RS05865 | -
3HAD40: 3-hydroxyacyl-[acyl-carrier-protein] dehydratase (n-C4:0) | (3R)-3-Hydroxyacyl-[acyl-carrier protein] -> But-2-enoyl-[acyl-carrier protein] + H2O | cytosol | 4.2.1.59 | - | -
EAR40x: enoyl-[acyl-carrier-protein] reductase (NADH) (n-C4:0) | But-2-enoyl-[acyl-carrier protein] + H+ + NADH -> Butyryl-ACP (n-C4:0ACP) + NAD+ | cytosol | 1.3.1.9 | HMPREF9401_RS09760 | -
3OAS60: 3-oxoacyl-[acyl-carrier-protein] synthase (n-C6:0) | Butyryl-ACP (n-C4:0ACP) + H+ + Malonyl-[acyl-carrier protein] -> 3-Oxohexanoyl-[acyl-carrier protein] + acyl carrier protein + CO2 | cytosol | 2.3.1.41 | unknown gene and (HMPREF9401_RS05825 or HMPREF9401_RS05900 or HMPREF9401_RS09405) | -
3OAR60: 3-oxoacyl-[acyl-carrier-protein] reductase (n-C6:0) | 3-Oxohexanoyl-[acyl-carrier protein] + H+ + NADPH <-> (R)-3-Hydroxyhexanoyl-[acyl-carrier protein] + NADP+ | cytosol | 1.1.1.100 | HMPREF9401_RS00275 or HMPREF9401_RS09415 or HMPREF9401_RS05865 | -
3HAD60: 3-hydroxyacyl-[acyl-carrier-protein] dehydratase (n-C6:0) | (R)-3-Hydroxyhexanoyl-[acyl-carrier protein] -> H2O + trans-Hex-2-enoyl-[acyl-carrier protein] | cytosol | 4.2.1.59 | - | -
EAR60x: enoyl-[acyl-carrier-protein] reductase (NADH) (n-C6:0) | H+ + NADH + trans-Hex-2-enoyl-[acyl-carrier protein] -> Hexanoyl-ACP (n-C6:0ACP) + NAD+ | cytosol | 1.3.1.9 | HMPREF9401_RS09760 | -
3OAS80: 3-oxoacyl-[acyl-carrier-protein] synthase (n-C8:0) | H+ + Hexanoyl-ACP (n-C6:0ACP) + Malonyl-[acyl-carrier protein] -> 3-Oxooctanoyl-[acyl-carrier protein] + acyl carrier protein + CO2 | cytosol | 2.3.1.41 | (HMPREF9401_RS09405 or HMPREF9401_RS05900 or HMPREF9401_RS05825) and unknown gene | -
3OAR80: 3-oxoacyl-[acyl-carrier-protein] reductase (n-C8:0) | 3-Oxooctanoyl-[acyl-carrier protein] + H+ + NADPH <-> (R)-3-Hydroxyoctanoyl-[acyl-carrier protein] + NADP+ | cytosol | 1.1.1.100 | HMPREF9401_RS05865 or HMPREF9401_RS09415 or HMPREF9401_RS00275 | -
3HAD80: 3-hydroxyacyl-[acyl-carrier-protein] dehydratase (n-C8:0) | (R)-3-Hydroxyoctanoyl-[acyl-carrier protein] -> H2O + trans-Oct-2-enoyl-[acyl-carrier protein] | cytosol | 4.2.1.59 | - | -
EAR80x: enoyl-[acyl-carrier-protein] reductase (NADH) (n-C8:0) | H+ + NADH + trans-Oct-2-enoyl-[acyl-carrier protein] -> NAD+ + Octanoyl-ACP (n-C8:0ACP) | cytosol | 1.3.1.9 | HMPREF9401_RS09760 | -
3OAS100: 3-oxoacyl-[acyl-carrier-protein] synthase (n-C10:0) | H+ + Malonyl-[acyl-carrier protein] + Octanoyl-ACP (n-C8:0ACP) -> 3-Oxodecanoyl-[acyl-carrier protein] + acyl carrier protein + CO2 | cytosol | 2.3.1.41 | (HMPREF9401_RS05825 or HMPREF9401_RS05900 or HMPREF9401_RS09405) and unknown gene | -
3OAR100: 3-oxoacyl-[acyl-carrier-protein] reductase (n-C10:0) | 3-Oxodecanoyl-[acyl-carrier protein] + H+ + NADPH <-> (R)-3-Hydroxydecanoyl-[acyl-carrier protein] + NADP+ | cytosol | 1.1.1.100 | HMPREF9401_RS05865 or HMPREF9401_RS09415 or HMPREF9401_RS00275 | -
3HAD100: 3-hydroxyacyl-[acyl-carrier-protein] dehydratase (n-C10:0) | (R)-3-Hydroxydecanoyl-[acyl-carrier protein] -> H2O + trans-Dec-2-enoyl-[acyl-carrier protein] | cytosol | 4.2.1.59 | - | -
EAR100x: enoyl-[acyl-carrier-protein] reductase (NADH) (n-C10:0) | H+ + NADH + trans-Dec-2-enoyl-[acyl-carrier protein] -> Decanoyl-ACP (n-C10:0ACP) + NAD+ | cytosol | 1.3.1.9 | HMPREF9401_RS09760 | -
3OAS120: 3-oxoacyl-[acyl-carrier-protein] synthase (n-C12:0) | Decanoyl-ACP (n-C10:0ACP) + H+ + Malonyl-[acyl-carrier protein] -> 3-Oxododecanoyl-[acyl-carrier protein] + acyl carrier protein + CO2 | cytosol | 2.3.1.41 | unknown gene and (HMPREF9401_RS09405 or HMPREF9401_RS05900 or HMPREF9401_RS05825) | -
3OAR120: 3-oxoacyl-[acyl-carrier-protein] reductase (n-C12:0) | 3-Oxododecanoyl-[acyl-carrier protein] + H+ + NADPH <-> (R)-3-Hydroxydodecanoyl-[acyl-carrier protein] + NADP+ | cytosol | 1.1.1.100 | HMPREF9401_RS09415 or HMPREF9401_RS05865 or HMPREF9401_RS00275 | -
3HAD120: 3-hydroxyacyl-[acyl-carrier-protein] dehydratase (n-C12:0) | (R)-3-Hydroxydodecanoyl-[acyl-carrier protein] -> H2O + trans-Dodec-2-enoyl-[acyl-carrier protein] | cytosol | 4.2.1.59 | - | -
EAR120x: enoyl-[acyl-carrier-protein] reductase (NADH) (n-C12:0) | H+ + NADH + trans-Dodec-2-enoyl-[acyl-carrier protein] -> Dodecanoyl-ACP (n-C12:0ACP) + NAD+ | cytosol | 1.3.1.9 | HMPREF9401_RS09760 | -
3OAS140: 3-oxoacyl-[acyl-carrier-protein] synthase (n-C14:0) | Dodecanoyl-ACP (n-C12:0ACP) + H+ + Malonyl-[acyl-carrier protein] -> 3-Oxotetradecanoyl-[acyl-carrier protein] + acyl carrier protein + CO2 | cytosol | 2.3.1.41 | unknown gene and (HMPREF9401_RS05825 or HMPREF9401_RS09405 or HMPREF9401_RS05900) | -
3OAR140: 3-oxoacyl-[acyl-carrier-protein] reductase (n-C14:0) | 3-Oxotetradecanoyl-[acyl-carrier protein] + H+ + NADPH <-> (R)-3-Hydroxytetradecanoyl-[acyl-carrier protein] + NADP+ | cytosol | 1.1.1.100 | HMPREF9401_RS05865 or HMPREF9401_RS09415 or HMPREF9401_RS00275 | -
3HAD140: 3-hydroxyacyl-[acyl-carrier-protein] dehydratase (n-C14:0) | (R)-3-Hydroxytetradecanoyl-[acyl-carrier protein] -> H2O + trans-Tetradec-2-enoyl-[acyl-carrier protein] | cytosol | 4.2.1.59 | - | -
EAR140x: enoyl-[acyl-carrier-protein] reductase (NADH) (n-C14:0) | H+ + NADH + trans-Tetradec-2-enoyl-[acyl-carrier protein] -> Myristoyl-ACP (n-C14:0ACP) + NAD+ | cytosol | 1.3.1.9 | HMPREF9401_RS09760 | -
3OAS160: 3-oxoacyl-[acyl-carrier-protein] synthase (n-C16:0) | H+ + Malonyl-[acyl-carrier protein] + Myristoyl-ACP (n-C14:0ACP) -> 3-Oxohexadecanoyl-[acyl-carrier protein] + acyl carrier protein + CO2 | cytosol | 2.3.1.41 | (HMPREF9401_RS09405 or HMPREF9401_RS05900 or HMPREF9401_RS05825) and unknown gene | -
3OAR160: 3-oxoacyl-[acyl-carrier-protein] reductase (n-C16:0) | 3-Oxohexadecanoyl-[acyl-carrier protein] + H+ + NADPH <-> R-3-hydroxypalmitoyl-[acyl-carrier protein] + NADP+ | cytosol | 1.1.1.100 | HMPREF9401_RS09415 or HMPREF9401_RS05865 or HMPREF9401_RS00275 | -
3HAD160: 3-hydroxyacyl-[acyl-carrier-protein] dehydratase (n-C16:0) | R-3-hydroxypalmitoyl-[acyl-carrier protein] -> H2O + trans-Hexadec-2-enoyl-[acyl-carrier protein] | cytosol | 4.2.1.59 | - | -
EAR160x: enoyl-[acyl-carrier-protein] reductase (NADH) (n-C16:0) | H+ + NADH + trans-Hexadec-2-enoyl-[acyl-carrier protein] -> NAD+ + Palmitoyl-ACP (n-C16:0ACP) | cytosol | 1.3.1.9 | HMPREF9401_RS09760 | -
3OAS180: 3-oxoacyl-[acyl-carrier-protein] synthase (n-C18:0) | H+ + Malonyl-[acyl-carrier protein] + Palmitoyl-ACP (n-C16:0ACP) -> 3-Oxooctadecanoyl-[acyl-carrier protein] + acyl carrier protein + CO2 | cytosol | 2.3.1.41 | unknown gene and (HMPREF9401_RS05825 or HMPREF9401_RS05900 or HMPREF9401_RS09405) | -
3OAR180: 3-oxoacyl-[acyl-carrier-protein] reductase (n-C18:0) | 3-Oxooctadecanoyl-[acyl-carrier protein] + H+ + NADPH <-> (R)-3-Hydroxyoctadecanoyl-[acyl-carrier protein] + NADP+ | cytosol | 1.1.1.100 | HMPREF9401_RS05865 or HMPREF9401_RS09415 or HMPREF9401_RS00275 | -
3HAD180: 3-hydroxyacyl-[acyl-carrier-protein] dehydratase (n-C18:0) | (R)-3-Hydroxyoctadecanoyl-[acyl-carrier protein] -> H2O + trans-octadec-2-enoyl-[acyl-carrier protein] | cytosol | 4.2.1.59 | - | -
EAR180x: enoyl-[acyl-carrier-protein] reductase (NADH) (n-C18:0) | H+ + NADH + trans-octadec-2-enoyl-[acyl-carrier protein] -> NAD+ + Octadecanoyl-ACP (n-C18:0ACP) | cytosol | 1.3.1.9 | HMPREF9401_RS09760 | -

Genes: HMPREF9401_RS05865, HMPREF9401_RS09415, HMPREF9401_RS00275, HMPREF9401_RS05825, HMPREF9401_RS05900, HMPREF9401_RS09405, HMPREF9401_RS01135, HMPREF9401_RS09760